Cardiolipin Biosynthesis CL(i-13:0/i-19:0/18:2(9Z,11Z)/a-21:0) (SMP0059182, PW060121)

Organism: Homo sapiens
Category: Disease

Description
Cardiolipin (CL) is an important component of the inner mitochondrial membrane where it constitutes about 20% of the total lipid composition. It is essential for the optimal function of numerous enzymes that are involved in mitochondrial energy metabolism. (Wikipedia) Cardiolipin biosynthesis occurs mainly in the mitochondria, but there also exists an alternative synthesis route for CDP-diacylglycerol that takes place in the endoplasmic reticulum. This second route may supplement this pathway. All membrane-localized enzymes are coloured dark green in the image. First, dihydroxyacetone phosphate (or glycerone phosphate) from glycolysis is used by the cytosolic enzyme glycerol-3-phosphate dehydrogenase [NAD(+)] to synthesize sn-glycerol 3-phosphate. Second, the mitochondrial outer membrane enzyme glycerol-3-phosphate acyltransferase esterifies an acyl-group to the sn-1 position of sn-glycerol 3-phosphate to form 1-acyl-sn-glycerol 3-phosphate (lysophosphatidic acid or LPA). Third, the enzyme 1-acyl-sn-glycerol-3-phosphate acyltransferase converts LPA into phosphatidic acid (PA or 1,2-diacyl-sn-glycerol 3-phosphate) by esterifying an acyl-group to the sn-2 position of the glycerol backbone. PA is then transferred to the inner mitochondrial membrane to continue cardiolipin synthesis. Fourth, magnesium-dependent phosphatidate cytidylyltransferase catalyzes the conversion of PA into CDP-diacylglycerol. Fifth, CDP-diacylglycerol--glycerol-3-phosphate 3-phosphatidyltransferase synthesizes phosphatidylglycerophosphate (PGP). Sixth, phosphatidylglycerophosphatase and protein-tyrosine phosphatase dephosphorylates PGP to form phosphatidylglycerol (PG). Last, cardiolipin synthase catalyzes the synthesis of cardiolipin by transferring a phosphatidyl group from a second CDP-diacylglycerol to PG. It requires a divalent metal cation cofactor. Newly synthesized cardiolipins undergo remodeling, a process carried out by the enzyme tafazzin. A mutated tafazzin gene disrupts this post-synthetic remodeling and causes Barth syndrome (BTHS), an X-linked human disease (PMID: 16973164). BTHS patients seem to lack acyl specificity and consequently, many potential cardiolipin species can exist (PMID: 16226238).

Steps
1. NADH + Dihydroxyacetone phosphate + Hydrogen Ion => NAD + Glycerol 3-phosphate; catalysed by Glycerol-3-phosphate dehydrogenase [NAD(+)], cytoplasmic (GPD1)
2. Isotridecanoyl-CoA + Glycerol 3-phosphate => Coenzyme A + LPA(i-13:0/0:0); catalysed by Glycerol-3-phosphate acyltransferase 1, mitochondrial (GPAM)
3. LPA(i-13:0/0:0) + Isononadecanoyl-CoA => Coenzyme A + PA(i-13:0/i-19:0); catalysed by 1-acyl-sn-glycerol-3-phosphate acyltransferase epsilon (AGPAT5)
4. Cytidine triphosphate + PA(i-13:0/i-19:0) => CDP-DG(i-13:0/i-19:0) + Pyrophosphate; catalysed by Phosphatidate cytidylyltransferase 2 (CDS2); EC 2.7.7.41
5. CDP-DG(i-13:0/i-19:0) + Glycerol 3-phosphate => PGP(i-13:0/i-19:0) + Cytidine monophosphate; catalysed by CDP-diacylglycerol--glycerol-3-phosphate 3-phosphatidyltransferase, mitochondrial (PGS1); EC 2.7.8.5
6. PGP(i-13:0/i-19:0) + Water => PG(i-13:0/i-19:0) + Phosphate; catalysed by Phosphatidylglycerophosphatase and protein-tyrosine phosphatase 1 (PTPMT1)
7. PG(i-13:0/i-19:0) + CDP-DG(18:2(9Z,11Z)/a-21:0) => Cytidine monophosphate + CL(i-13:0/i-19:0/18:2(9Z,11Z)/a-21:0); catalysed by Cardiolipin synthase (CRLS1)

Linked pathways
Glycolysis via Dihydroxyacetone phosphate

Proteins
Phosphatidate cytidylyltransferase 2 (CDS2, O95674); Cardiolipin synthase (CRLS1, Q9UJA2); CDP-diacylglycerol--glycerol-3-phosphate 3-phosphatidyltransferase, mitochondrial (PGS1, Q32NB8); Glycerol-3-phosphate acyltransferase 1, mitochondrial (GPAM, Q9HCL2); Glycerol-3-phosphate dehydrogenase [NAD(+)], cytoplasmic (GPD1, P21695); Phosphatidylglycerophosphatase and protein-tyrosine phosphatase 1 (PTPMT1, Q8WUK0); 1-acyl-sn-glycerol-3-phosphate acyltransferase epsilon (AGPAT5, Q9NUQ2)

Metabolites
CDP-DG(18:2(9Z,11Z)/a-21:0); CDP-DG(i-13:0/i-19:0); CL(i-13:0/i-19:0/18:2(9Z,11Z)/a-21:0); Coenzyme A; Cytidine monophosphate; Cytidine triphosphate; Dihydroxyacetone phosphate; Glycerol 3-phosphate; Hydrogen Ion; Isononadecanoyl-CoA; Isotridecanoyl-CoA; LPA(i-13:0/0:0); NAD; NADH; PA(i-13:0/i-19:0); PG(i-13:0/i-19:0); PGP(i-13:0/i-19:0); Phosphate; Pyrophosphate; Water

References
PMID 16678169, PMID 21173190, PMID 22409430, PMID 18238778, PMID 16460752, PMID 24549054, PMID 7772607, PMID 14702039, PMID 17974005